AGORA 1.03 Campylobacter showae CSUNSWCD: Pyrimidine synthesis
Organism: Campylobacter showae CSUNSWCD
12 reactions and 12 genes.

reaction | equation | compartment | EC | gene rule | PMID
CBPS: Carbamoyl-Phosphate Synthase (Glutamine-Hydrolysing) | 2 ATP + L-glutamine + H2O + Bicarbonate → 2 ADP + Carbamoyl phosphate + L-glutamate(1-) + 2 H+ + phosphate | cytosol | 6.3.5.5 | 1244083.3.peg.1543 or 1244083.3.peg.94 | -
ASPCT: aspartate carbamoyltransferase | L-aspartate(1-) + Carbamoyl phosphate → N-Carbamoyl-L-aspartate + H+ + phosphate | cytosol | 2.1.3.2 | 1244083.3.peg.2042 | -
DHORTS: Dihydroorotase | (S)-dihydroorotate + H2O ⇌ N-Carbamoyl-L-aspartate + H+ | cytosol | 3.5.2.3 | 1244083.3.peg.2043 | -
CTPS2: CTP Synthase (Glutamine) | ATP + L-glutamine + H2O + UTP → ADP + CTP + L-glutamate(1-) + 2 H+ + phosphate | cytosol | 6.3.4.2 | 1244083.3.peg.1187 | -
DHORD2: dihydoorotic acid dehydrogenase (quinone8) | (S)-dihydroorotate + Ubiquinone-8 → Orotate + Ubiquinol-8 | cytosol | - | g.25852.CDS.211 | -
OROTPT: Orotidine-5-phosphate pyrophosphate phosphoribosyltransferase | Orotate + 5-Phospho-alpha-D-ribose 1-diphosphate → Orotidine 5-phosphate + Diphosphate | cytosol | - | 1244083.3.peg.1296 | -
OMPDC: Orotidine-5-Phosphate Decarboxylase | H+ + Orotidine 5-phosphate → CO2 + UMP | cytosol | 4.1.1.23 | 1244083.3.peg.367 | -
DHORD5: dihydroorotic acid (menaquinone-8) | (S)-dihydroorotate + Menaquinone 8 → Menaquinol 8 + Orotate | cytosol | - | g.25852.CDS.211 | -
DHORDfum: Fumarate dependent DHORD | (S)-dihydroorotate + Fumarate → Orotate + Succinate | cytosol | 1.3.98.1 | 1244083.3.peg.949 | -
TMDK2: thymidine kinase GTPThymidine | GTP + Thymidine → dTMP + GDP + H+ | cytosol | - | - | -
URIK1: Uridine Kinase (ATP:Uridine) | ATP + Uridine → ADP + H+ + UMP | cytosol | 2.7.1.213, 2.7.1.48 | - | -
YUMPS: yUMP synthetase | alpha-D-Ribose 5-phosphate + uracil ⇌ H2O + Pseudouridine 5-phosphate | cytosol | - | (g.25852.CDS.738 and g.25852.CDS.1524) or unknown genes and g.25852.CDS.855 and unknown genes | -

Genes: 1244083.3.peg.2042, 1244083.3.peg.1543, 1244083.3.peg.94, 1244083.3.peg.1187, g.25852.CDS.211, 1244083.3.peg.949, 1244083.3.peg.2043, 1244083.3.peg.367, 1244083.3.peg.1296, g.25852.CDS.738, g.25852.CDS.1524, g.25852.CDS.855